De Novo Triacylglycerol Biosynthesis TG(18:0/18:1(9Z)/16:1(9Z)) (SMP0152326)

Organism: Bos taurus
Category: Metabolite Pathway / Metabolic
Propagated by homology from SMP0018471

Description
A triglyceride (TG, triacylglycerol, TAG, or triacylglyceride) is an ester derived from glycerol and three fatty acids. Triglycerides are the main constituents of body fat in humans and other animals, as well as vegetable fat. They are also present in the blood to enable the bidirectional transference of adipose fat and blood glucose from the liver, and are a major component of human skin oils. (Wikipedia) De novo biosynthesis of triglycerides is also known as the phosphatidic acid pathway, and it is mainly associated with the liver and adipose tissue. All membrane-localized enzymes are coloured dark green in the image. First, dihydroxyacetone phosphate (or glycerone phosphate) from glycolysis is used by the cytosolic enzyme glycerol-3-phosphate dehydrogenase [NAD(+)] to synthesize sn-glycerol 3-phosphate. Second, the mitochondrial outer membrane enzyme glycerol-3-phosphate acyltransferase esterifies an acyl-group to the sn-1 position of sn-glycerol 3-phosphate to form 1-acyl-sn-glycerol 3-phosphate (lysophosphatidic acid or LPA). The next three steps are localized to the endoplasmic reticulum membrane. The enzyme 1-acyl-sn-glycerol-3-phosphate acyltransferase converts LPA into phosphatidic acid (1,2-diacyl-sn-glycerol 3-phosphate) by esterifying an acyl-group to the sn-2 position of the glycerol backbone. Next, magnesium-dependent phosphatidate phosphatase catalyzes the conversion of phosphatidic acid into diacylglycerol. Last, the enzyme diacylglycerol O-acyltransferase synthesizes triacylglycerol from diacylglycerol and a fatty acyl-CoA.

Proteins
Glycerol-3-phosphate dehydrogenase [NAD(+)], cytoplasmic (GPD1, Q5EA88)

Metabolites
Coenzyme A; DG(18:0/18:1(9Z)/0:0); Dihydroxyacetone phosphate; Glycerol 3-phosphate; Hydrogen Ion; LysoPA(18:0/0:0); NAD; NADH; Oleoyl-CoA; PA(18:0/18:1(9Z)); Palmitoleyl-CoA; Phosphate; Stearoyl-CoA; TG(18:0/18:1(9Z)/16:1(9Z)); Water

Reactions among these elements
1. Dihydroxyacetone phosphate + NADH => Glycerol 3-phosphate + NAD; catalyst: Glycerol-3-phosphate dehydrogenase [NAD(+)], cytoplasmic (GPD1)
2. Stearoyl-CoA + Glycerol 3-phosphate => Coenzyme A + LysoPA(18:0/0:0); catalyst: Glycerol-3-phosphate acyltransferase (GNPAT), glycerol-3-phosphate acyltransferase
3. LysoPA(18:0/0:0) + Oleoyl-CoA => Coenzyme A + PA(18:0/18:1(9Z)); catalyst: 1-Acyl-sn-glycerol-3-phosphate acyltransferase (AGPAT1)
4. PA(18:0/18:1(9Z)) + Water => DG(18:0/18:1(9Z)/0:0) + Phosphate; catalyst: Phosphatidate phosphatase
5. DG(18:0/18:1(9Z)/0:0) + Palmitoleyl-CoA => TG(18:0/18:1(9Z)/16:1(9Z)) + Coenzyme A; catalyst: Diacylglycerol O-acyltransferase

References
PMID 16305752, PMID 16276094, PMID 11860120, PMID 19393038, PMID 11827942, PMID 12077321